Cardiolipin Biosynthesis CL(18:0/18:2(9Z,12Z)/22:6(4Z,7Z,10Z,13Z,16Z,19Z)/18:1(9Z)) (SMP0212786)

Organism: Homo sapiens
Category: Metabolite Pathway / Metabolic

Description
Cardiolipin (CL) is an important component of the inner mitochondrial membrane where it constitutes about 20% of the total lipid composition. It is essential for the optimal function of numerous enzymes that are involved in mitochondrial energy metabolism (Wikipedia). Cardiolipin biosynthesis occurs mainly in the mitochondria, but there also exists an alternative synthesis route for CDP-diacylglycerol that takes place in the endoplasmic reticulum. This second route may supplement this pathway. All membrane-localized enzymes are coloured dark green in the image. First, dihydroxyacetone phosphate (or glycerone phosphate) from glycolysis is used by the cytosolic enzyme glycerol-3-phosphate dehydrogenase [NAD(+)] to synthesize sn-glycerol 3-phosphate. Second, the mitochondrial outer membrane enzyme glycerol-3-phosphate acyltransferase esterifies an acyl-group to the sn-1 position of sn-glycerol 3-phosphate to form 1-acyl-sn-glycerol 3-phosphate (lysophosphatidic acid or LPA). Third, the enzyme 1-acyl-sn-glycerol-3-phosphate acyltransferase converts LPA into phosphatidic acid (PA or 1,2-diacyl-sn-glycerol 3-phosphate) by esterifying an acyl-group to the sn-2 position of the glycerol backbone. PA is then transferred to the inner mitochondrial membrane to continue cardiolipin synthesis. Fourth, magnesium-dependent phosphatidate cytidylyltransferase catalyzes the conversion of PA into CDP-diacylglycerol. Fifth, CDP-diacylglycerol--glycerol-3-phosphate 3-phosphatidyltransferase synthesizes phosphatidylglycerophosphate (PGP). Sixth, phosphatidylglycerophosphatase and protein-tyrosine phosphatase dephosphorylates PGP to form phosphatidylglycerol (PG). Last, cardiolipin synthase catalyzes the synthesis of cardiolipin by transferring a phosphatidyl group from a second CDP-diacylglycerol to PG. It requires a divalent metal cation cofactor.

Reactions among these elements
1. Dihydroxyacetone phosphate + NADH => Glycerol 3-phosphate + NAD; catalyst: Glycerol-3-phosphate dehydrogenase [NAD(+)], cytoplasmic (GPD1)
2. LysoPA(18:0/0:0) + Linoleoyl-CoA => PA(18:0/18:2(9Z,12Z)) + Coenzyme A; catalyst: 1-Acyl-sn-glycerol-3-phosphate acyltransferase epsilon (AGPAT5)
3. Cytidine triphosphate + PA(18:0/18:2(9Z,12Z)) => Pyrophosphate + CDP-DG(18:0/18:2(9Z,12Z)); catalyst: Phosphatidate cytidylyltransferase 2 (CDS2)
4. CDP-DG(18:0/18:2(9Z,12Z)) + Glycerol 3-phosphate => PGP(18:0/18:2(9Z,12Z)) + Cytidine monophosphate; catalyst: CDP-diacylglycerol--glycerol-3-phosphate 3-phosphatidyltransferase, mitochondrial (PGS1)

Proteins
Glycerol-3-phosphate dehydrogenase [NAD(+)], cytoplasmic (GPD1, P21695); 1-Acyl-sn-glycerol-3-phosphate acyltransferase epsilon (AGPAT5, Q9NUQ2); Phosphatidate cytidylyltransferase 2 (CDS2, O95674); CDP-diacylglycerol--glycerol-3-phosphate 3-phosphatidyltransferase, mitochondrial (PGS1, Q32NB8); Phosphatidylglycerophosphatase and protein-tyrosine phosphatase 1 (PTPMT1, Q8WUK0); Cardiolipin synthase (CRLS1, Q9UJA2); Glycerol-3-phosphate acyltransferase

Genes in the diagram
GPAM

Metabolites
CDP-DG(18:0/18:2(9Z,12Z)); CDP-DG(22:6(4Z,7Z,10Z,13Z,16Z,19Z)/18:1(9Z)); Coenzyme A; Cytidine monophosphate; Cytidine triphosphate; Dihydroxyacetone phosphate; Glycerol 3-phosphate; Heptadecanoyl-CoA; Hydrogen Ion; Linoleoyl-CoA; LysoPA(18:0/0:0); NAD; NADH; PA(18:0/18:2(9Z,12Z)); PG(16:0/16:0); PGP(18:0/18:2(9Z,12Z)); Phosphate; Pyrophosphate; Water

References
PMID 16678169, PMID 21173190, PMID 22409430, PMID 16460752, PMID 24549054, PMID 7772607, PMID 14702039, PMID 17974005